One subsystem of AGORA2 Leptotrichia hofstadii F0254, a genome-scale metabolic model of Leptotrichia hofstadii F0254, version 2.01: 8 reactions and 4 genes.
Reactions are grouped by the subsystem they have in other AGORA2 strains.

1. acyl-carrier protein synthase, EC 2.7.8.7
   apoprotein + CoA → acyl carrier protein + H+ + adenosine 3,5-bismonophosphate(4-)  (cytoplasm)

2. 2 dehydropantoate 2 reductase, EC 1.1.1.169
   2-Dehydropantoate + H+ + NADPH ⇌ NADP+ + (R)-Pantoate  (cytoplasm)
   Genes: GCWU000323_RS04840

3. Pantothenate Kinase, EC 2.7.1.33
   ATP + (R)-Pantothenate → D-4-Phosphopantothenate + ADP + H+  (cytoplasm)

4. Phosphopantothenate-Cysteine Ligase, EC 6.3.2.-, 6.3.2.5
   D-4-Phosphopantothenate + ATP + L-cysteine → N-((R)-4-Phosphopantothenoyl)-L-cysteine + AMP + H+ + Diphosphate  (cytoplasm)
   Genes: GCWU000323_RS11005

5. Phosphopantothenoylcysteine Decarboxylase, EC 4.1.1.36
   N-((R)-4-Phosphopantothenoyl)-L-cysteine + H+ → CO2 + Pantetheine 4-phosphate  (cytoplasm)
   Genes: GCWU000323_RS11005 and GCWU000323_RS11005

6. Phosphopantetheine Adenylyltransferase (Ec 2.7.7.3)
   ATP + H+ + Pantetheine 4-phosphate → Dephospho-CoA + Diphosphate  (cytoplasm)
   Genes: GCWU000323_RS05290

7. Dephospho Coenzyme A Kinase, EC 2.7.1.24
   ATP + Dephospho-CoA → ADP + CoA + H+  (cytoplasm)
   Genes: GCWU000323_RS10670

8. (R)-4-Phosphopantothenate:L-Cysteine Ligase Ec:6.3.2.5
   D-4-Phosphopantothenate + CTP + L-cysteine → N-((R)-4-Phosphopantothenoyl)-L-cysteine + CMP + H+ + Diphosphate  (cytoplasm)
   Genes: GCWU000323_RS11005

Genes: GCWU000323_RS10670, GCWU000323_RS04840, GCWU000323_RS11005, GCWU000323_RS05290

Subsystem: CoA synthesis